One subsystem of AGORA2 Bacillus cereus BAG6O 2, a genome-scale metabolic model of Bacillus cereus BAG6O 2, version 2.01: 187 reactions and 240 genes (part 1 of 2).

reaction | equation | compartment | EC | gene rule | PMID
2-Hydroxyphenylacetate transport in via proton symport reversible | 2-Hydroxyphenylacetate [extracellular space] + H+ [extracellular space] <=> 2-Hydroxyphenylacetate [cytosol] + H+ [cytosol] | several | - | - | -
2-Oxobutanoate transport via proton symport, reversible | 2-Oxobutanoate [extracellular space] + H+ [extracellular space] <=> 2-Oxobutanoate [cytosol] + H+ [cytosol] | several | - | - | -
5-aminosalicylic acid permease | 5-Aminosalicylic Acid (Mesalamine) [extracellular space] <=> 5-Aminosalicylic Acid (Mesalamine) [cytosol] | several | - | - | -
5-Fluorouracil transport via Faciliated Diffusion | 5-Fluorouracil [extracellular space] <=> 5-Fluorouracil [cytosol] | several | - | 1053193.3.2044.peg | -
Transport of 4-Aminobutyrate  via Proton Symport, Reversible | 4-Aminobutanoate [extracellular space] + H+ [extracellular space] <=> 4-Aminobutanoate [cytosol] + H+ [cytosol] | several | - | IEM_RS27690 | -
N-Acetyl-5-Aminosalicylic Acid permease | N-Acetyl-5-Aminosalicylic Acid [cytosol] <=> N-Acetyl-5-Aminosalicylic Acid [extracellular space] | several | - | - | -
Acetoacetate Transport via Proton Symport | Acetoacetate [extracellular space] + H+ [extracellular space] <=> Acetoacetate [cytosol] + H+ [cytosol] | several | - | IEM_RS04275 | -
Acetaldehyde Reversible Transport | Acetaldehyde [extracellular space] <=> Acetaldehyde [cytosol] | several | - | - | -
N-Acetyl-D-glucosamine transport via PEP:Pyr PTS | N-acetyl-D-glucosamine [extracellular space] + Phosphoenolpyruvate [cytosol] => N-acetyl-D-glucosamine 6-phosphate(2-) [cytosol] + Pyruvate [cytosol] | several | 2.7.1.69 | (IEM_RS07755 or IEM_RS23570) and IEM_RS07745 and unknown gene and (IEM_RS07755 or IEM_RS23570) | -
Transport of Pyruvate Reversible via Proton Symport | H+ [extracellular space] + Pyruvate [extracellular space] <=> H+ [cytosol] + Pyruvate [cytosol] | several | - | - | -
N-Acetylisoniazid permease | N-Acetylisoniazid [cytosol] <=> N-Acetylisoniazid [extracellular space] | several | - | - | -
R acetoin diffusion | (R)-Acetoin [extracellular space] <=> (R)-Acetoin [cytosol] | several | - | - | -
acetate transporter | Acetate [extracellular space] <=> Acetate [cytosol] | several | - | - | -
Adenosine Transport Cnt3 | Adenosine [extracellular space] + H+ [extracellular space] <=> Adenosine [cytosol] + H+ [cytosol] | several | - | - | -
Adenosylcobalamin transport via ABC system | Adenosylcobalamin [extracellular space] + ATP [cytosol] + H2O [cytosol] => Adenosylcobalamin [cytosol] + ADP [cytosol] + H+ [cytosol] + phosphate [cytosol] | several | - | 1053193.3.1927_54.peg | -
2-oxoglutarate reversible transport via symport | 2-Oxoglutarate [extracellular space] + H+ [extracellular space] <=> 2-Oxoglutarate [cytosol] + H+ [cytosol] | several | - | IEM_RS26315 or WP_002203294.1 | -
L-alanyl-L-aspartate transport via ABC system | L-alanyl-L-aspartate [extracellular space] + ATP [cytosol] + H2O [cytosol] => ADP [cytosol] + L-alanyl-L-aspartate [cytosol] + H+ [cytosol] + phosphate [cytosol] | several | - | (IEM_RS22580 or IEM_RS27605 or IEM_RS22395 or IEM_RS20505) or (IEM_RS28100 or IEM_RS00060 or IEM_RS20515 or IEM_RS27615 or IEM_RS28960 or IEM_RS22385 or IEM_RS22570) or (IEM_RS27610 or IEM_RS22575 or IEM_RS22390 or IEM_RS20510) or (IEM_RS22560 or IEM_RS17420 or IEM_RS05345 or IEM_RS05350 or IEM_RS02270 or IEM_RS22430 or IEM_RS22400 or IEM_RS22425 or IEM_RS02075 or IEM_RS25405 or IEM_RS16570 or IEM_RS22555 or IEM_RS20525 or IEM_RS05340 or IEM_RS27910 or IEM_RS20495 or IEM_RS27625) | -
L-alanyl-L-glutamine transport via ABC system | L-alanyl-L-glutamine [extracellular space] + ATP [cytosol] + H2O [cytosol] => ADP [cytosol] + L-alanyl-L-glutamine [cytosol] + H+ [cytosol] + phosphate [cytosol] | several | - | (IEM_RS27605 or IEM_RS22395 or IEM_RS20505 or IEM_RS22580) or (IEM_RS22570 or IEM_RS22385 or IEM_RS28960 or IEM_RS20515 or IEM_RS27615 or IEM_RS00060 or IEM_RS28100) or (IEM_RS22575 or IEM_RS22390 or IEM_RS20510 or IEM_RS27610) or (IEM_RS16570 or IEM_RS22555 or IEM_RS20525 or IEM_RS05340 or IEM_RS27910 or IEM_RS20495 or IEM_RS27625 or IEM_RS22560 or IEM_RS17420 or IEM_RS05345 or IEM_RS05350 or IEM_RS02270 or IEM_RS22430 or IEM_RS22400 or IEM_RS22425 or IEM_RS25405 or IEM_RS02075) | -
L-alanyl-L-glutamate transport via ABC system | L-alanyl-L-glutamate [extracellular space] + ATP [cytosol] + H2O [cytosol] => ADP [cytosol] + L-alanyl-L-glutamate [cytosol] + H+ [cytosol] + phosphate [cytosol] | several | - | (IEM_RS22580 or IEM_RS27605 or IEM_RS22395 or IEM_RS20505) or (IEM_RS22385 or IEM_RS22570 or IEM_RS20515 or IEM_RS27615 or IEM_RS28960 or IEM_RS28100 or IEM_RS00060) or (IEM_RS22390 or IEM_RS22575 or IEM_RS20510 or IEM_RS27610) or (IEM_RS22425 or IEM_RS22430 or IEM_RS22400 or IEM_RS02075 or IEM_RS25405 or IEM_RS17420 or IEM_RS22560 or IEM_RS05350 or IEM_RS05345 or IEM_RS02270 or IEM_RS05340 or IEM_RS27910 or IEM_RS27625 or IEM_RS20495 or IEM_RS16570 or IEM_RS22555 or IEM_RS20525) | -
L-alanylglycine transport via ABC system | L-alanylglycine [extracellular space] + ATP [cytosol] + H2O [cytosol] => ADP [cytosol] + L-alanylglycine [cytosol] + H+ [cytosol] + phosphate [cytosol] | several | - | (IEM_RS22580 or IEM_RS27605 or IEM_RS22395 or IEM_RS20505) or (IEM_RS00060 or IEM_RS28100 or IEM_RS28960 or IEM_RS27615 or IEM_RS20515 or IEM_RS22570 or IEM_RS22385) or (IEM_RS22575 or IEM_RS20510 or IEM_RS22390 or IEM_RS27610) or (IEM_RS22555 or IEM_RS16570 or IEM_RS20525 or IEM_RS27910 or IEM_RS05340 or IEM_RS27625 or IEM_RS20495 or IEM_RS17420 or IEM_RS22560 or IEM_RS02270 or IEM_RS05350 or IEM_RS05345 or IEM_RS22425 or IEM_RS22430 or IEM_RS22400 or IEM_RS25405 or IEM_RS02075) | -
L-alanyl-L-histidine transport via ABC system | L-alanyl-L-histidine [extracellular space] + ATP [cytosol] + H2O [cytosol] => ADP [cytosol] + L-alanyl-L-histidine [cytosol] + H+ [cytosol] + phosphate [cytosol] | several | - | (IEM_RS22580 or IEM_RS20505 or IEM_RS27605 or IEM_RS22395) or (IEM_RS00060 or IEM_RS28100 or IEM_RS28960 or IEM_RS20515 or IEM_RS27615 or IEM_RS22570 or IEM_RS22385) or (IEM_RS27610 or IEM_RS20510 or IEM_RS22575 or IEM_RS22390) or (IEM_RS05350 or IEM_RS05345 or IEM_RS02270 or IEM_RS17420 or IEM_RS22560 or IEM_RS02075 or IEM_RS25405 or IEM_RS22425 or IEM_RS22430 or IEM_RS22400 or IEM_RS20525 or IEM_RS16570 or IEM_RS22555 or IEM_RS27625 or IEM_RS20495 or IEM_RS05340 or IEM_RS27910) | -
L-alanyl-L-leucine transport via ABC system | L-alanyl-L-leucine [extracellular space] + ATP [cytosol] + H2O [cytosol] => ADP [cytosol] + L-alanyl-L-leucine [cytosol] + H+ [cytosol] + phosphate [cytosol] | several | - | (IEM_RS20505 or IEM_RS22395 or IEM_RS27605 or IEM_RS22580) or (IEM_RS22570 or IEM_RS22385 or IEM_RS28960 or IEM_RS27615 or IEM_RS20515 or IEM_RS00060 or IEM_RS28100) or (IEM_RS22575 or IEM_RS20510 or IEM_RS22390 or IEM_RS27610) or (IEM_RS05340 or IEM_RS27910 or IEM_RS20495 or IEM_RS27625 or IEM_RS16570 or IEM_RS22555 or IEM_RS20525 or IEM_RS22430 or IEM_RS22400 or IEM_RS22425 or IEM_RS25405 or IEM_RS02075 or IEM_RS22560 or IEM_RS17420 or IEM_RS05345 or IEM_RS05350 or IEM_RS02270) | -
Transport of Alanine via Pat4 | L-alanine [extracellular space] <=> L-alanine [cytosol] | several | - | 1053193.3.5040.peg | -
L-alanyl-L-threonine transport via ABC system | L-alanyl-L-threonine [extracellular space] + ATP [cytosol] + H2O [cytosol] => ADP [cytosol] + L-alanyl-L-threonine [cytosol] + H+ [cytosol] + phosphate [cytosol] | several | - | (IEM_RS22395 or IEM_RS27605 or IEM_RS20505 or IEM_RS22580) or (IEM_RS27615 or IEM_RS20515 or IEM_RS28960 or IEM_RS28100 or IEM_RS00060 or IEM_RS22385 or IEM_RS22570) or (IEM_RS27610 or IEM_RS20510 or IEM_RS22575 or IEM_RS22390) or (IEM_RS20495 or IEM_RS27625 or IEM_RS27910 or IEM_RS05340 or IEM_RS20525 or IEM_RS22555 or IEM_RS16570 or IEM_RS02075 or IEM_RS25405 or IEM_RS22430 or IEM_RS22400 or IEM_RS22425 or IEM_RS02270 or IEM_RS05345 or IEM_RS05350 or IEM_RS22560 or IEM_RS17420) | -
Alanine-Sodium Symporter | L-alanine [extracellular space] + Sodium [extracellular space] => L-alanine [cytosol] + Sodium [cytosol] | several | - | IEM_RS01990 or IEM_RS12630 or IEM_RS24245 or IEM_RS12570 | -
arbutin transport via PEP:Pyr PTS | Arbutin [extracellular space] + Phosphoenolpyruvate [cytosol] => Arbutin 6-phosphate [cytosol] + Pyruvate [cytosol] | several | - | unknown genes and IEM_RS07745 and unknown genes | -
L-arabinose transport via ABC system | L-arabinose [extracellular space] + ATP [cytosol] + H2O [cytosol] => ADP [cytosol] + L-arabinose [cytosol] + H+ [cytosol] + phosphate [cytosol] | several | 3.6.3.17 | IEM_RS02740 or IEM_RS16755 | -
L arginine transport in via proton symport | L-arginine [extracellular space] + H+ [extracellular space] => L-arginine [cytosol] + H+ [cytosol] | several | - | IEM_RS24270 or IEM_RS04260 or IEM_RS23540 | -
Y+Lat2 Utilized Transport | L-arginine [extracellular space] + Ornithine [cytosol] <=> L-arginine [cytosol] + Ornithine [extracellular space] | several | - | 1053193.3.3185.peg or 1053193.3.4982.peg or 1053193.3.5750.peg | -
arsenobetaine transport in via ABC system | Arsenobetaine [extracellular space] + ATP [cytosol] + H2O [cytosol] => ADP [cytosol] + Arsenobetaine [cytosol] + H+ [cytosol] + phosphate [cytosol] | several | - | (IEM_RS15535 or IEM_RS01785) and (IEM_RS15535 or IEM_RS01795) and (IEM_RS01790 or IEM_RS15540) | -
arsenobetaine transport in via proton symport | Arsenobetaine [extracellular space] + H+ [extracellular space] <=> Arsenobetaine [cytosol] + H+ [cytosol] | several | - | IEM_RS13380 | -
L-asparagine reversible transport via proton symport | L-asparagine [extracellular space] + H+ [extracellular space] <=> L-asparagine [cytosol] + H+ [cytosol] | several | - | - | -
arsenite transport via diffusion | arsenite [extracellular space] <=> arsenite [cytosol] | several | - | IEM_RS13300 or IEM_RS04900 or IEM_RS11910 | -
Arsenate transport via permease | arsenate [extracellular space] <=> arsenate [cytosol] | several | - | IEM_RS13300 or IEM_RS04900 or IEM_RS11910 | -
L-aspartate reversible transport via proton symport | L-aspartate [extracellular space] + H+ [extracellular space] <=> L-aspartate [cytosol] + H+ [cytosol] | several | - | IEM_RS17710 or IEM_RS19300 | -
Transport of (R)-3-hydroxybutanoate [extraorganism-cytosol](passive) | (R)-3-hydroxybutyrate [extracellular space] <=> (R)-3-hydroxybutyrate [cytosol] | several | - | IEM_RS15785 | -
R R butanediol transport inout via diffusion reversible | R R 2 3 Butanediol [cytosol] <=> R R 2 3 Butanediol [extracellular space] | several | - | - | -
Biotin transport via ABC system | ATP [cytosol] + Biotin [extracellular space] + H2O [cytosol] => ADP [cytosol] + Biotin [cytosol] + H+ [cytosol] + phosphate [cytosol] | several | - | 1053193.3.1156_16.peg or 1053193.3.2452_16.peg | -
Butyrate Transport via Proton Symport, Reversible | Butyrate [extracellular space] + H+ [extracellular space] <=> Butyrate [cytosol] + H+ [cytosol] | several | - | IEM_RS04275 | -
Benzamide transport via proton symport | Benzamide [extracellular space] + H+ [extracellular space] <=> Benzamide [cytosol] + H+ [cytosol] | several | - | - | -
beta-glucuronidase reaction product export Benzoate | benzoate [cytosol] => benzoate [extracellular space] | several | - | - | -
Calcium transport via proton antiport, irreversible | calcium(2+) [extracellular space] + H+ [cytosol] => calcium(2+) [cytosol] + H+ [extracellular space] | several | - | WP_002113759.1 or IEM_RS23480 | -
cadmium transport out via ABC system | ATP [cytosol] + Cadmium [cytosol] + H2O [cytosol] => ADP [cytosol] + Cadmium [extracellular space] + H+ [cytosol] + phosphate [cytosol] | several | 3.6.3.3, 3.6.3.46 | IEM_RS06120 or IEM_RS23435 or IEM_RS00085 | -
cadmium transport out via antiport, reversible | Cadmium [cytosol] + H+ [extracellular space] + potassium [extracellular space] <=> Cadmium [extracellular space] + H+ [cytosol] + potassium [cytosol] | several | - | IEM_RS17885 or IEM_RS06140 | -
potassium transport via uniport reversible (facilitated diffusion) | potassium [extracellular space] <=> potassium [cytosol] | several | - | - | -
potassium proton antiporter irreversible | H+ [extracellular space] + potassium [cytosol] => H+ [cytosol] + potassium [extracellular space] | several | - | (IEM_RS19935 or IEM_RS26420) or (IEM_RS07390 or IEM_RS26410) | -
H+/K+ Gastric/Non-Gastric P-ATPase And ABC ATPase | ATP [cytosol] + H2O [cytosol] + potassium [extracellular space] => ADP [cytosol] + H+ [extracellular space] + potassium [cytosol] + phosphate [cytosol] | several | 3.6.3.10, 3.6.3.12 | IEM_RS28400 or IEM_RS28405 or IEM_RS28395 | -
Zinc transport out via antiport | H+ [extracellular space] + potassium [extracellular space] + Zinc [cytosol] <=> H+ [cytosol] + potassium [cytosol] + Zinc [extracellular space] | several | - | IEM_RS06140 or IEM_RS17885 | -
zinc transport via ABC system | ATP [cytosol] + H2O [cytosol] + Zinc [extracellular space] => ADP [cytosol] + H+ [cytosol] + phosphate [cytosol] + Zinc [cytosol] | several | 3.6.3.5 | IEM_RS08890 and IEM_RS08895 and IEM_RS16590 | -
cellobiose transport via PEPPyr PTS | cellobiose [extracellular space] + Phosphoenolpyruvate [cytosol] => 6-Phospho-beta-D-glucosyl-(1,4)-D-glucose [cytosol] + Pyruvate [cytosol] | several | - | ((IEM_RS28160 or IEM_RS13250 or IEM_RS05295 or IEM_RS13225) and (IEM_RS13255 or IEM_RS28150 or IEM_RS13230 or IEM_RS05310)) or (IEM_RS13260 or IEM_RS13235 or IEM_RS28155) | -
L-cysteinylglycine transport via ABC system | ATP [cytosol] + L-cysteinylglycine [extracellular space] + H2O [cytosol] => ADP [cytosol] + L-cysteinylglycine [cytosol] + H+ [cytosol] + phosphate [cytosol] | several | - | (IEM_RS20505 or IEM_RS27605 or IEM_RS22395 or IEM_RS22580) or (IEM_RS28960 or IEM_RS20515 or IEM_RS27615 or IEM_RS00060 or IEM_RS28100 or IEM_RS22570 or IEM_RS22385) or (IEM_RS20510 or IEM_RS22575 or IEM_RS22390 or IEM_RS27610) or (IEM_RS27625 or IEM_RS20495 or IEM_RS27910 or IEM_RS05340 or IEM_RS20525 or IEM_RS22555 or IEM_RS16570 or IEM_RS25405 or IEM_RS02075 or IEM_RS22425 or IEM_RS22400 or IEM_RS22430 or IEM_RS02270 or IEM_RS05350 or IEM_RS05345 or IEM_RS17420 or IEM_RS22560) | -
choline transport via proton symport, reversible | Choline [extracellular space] + H+ [extracellular space] <=> Choline [cytosol] + H+ [cytosol] | several | - | IEM_RS14435 | -
citrate transport in via proton symport | Citrate [extracellular space] + H+ [extracellular space] => Citrate [cytosol] + H+ [cytosol] | several | - | - | -
CO2 Transporter via Diffusion | CO2 [extracellular space] <=> CO2 [cytosol] | several | - | - | -
cobalt transport in/out via permease (no H+) | Co2+ [cytosol] <=> Co2+ [extracellular space] | several | - | IEM_RS16525 or WP_002111629.1 or IEM_RS07930 | -
Crotono-betaine ABC transport | ATP [cytosol] + crotonobetaine [extracellular space] + H2O [cytosol] => ADP [cytosol] + crotonobetaine [cytosol] + H+ [cytosol] + phosphate [cytosol] | several | - | (IEM_RS01785 or IEM_RS15535) and (IEM_RS15540 or IEM_RS01790) and (IEM_RS01795 or IEM_RS15535) | -
L-cysteine reversible transport via proton symport | L-cysteine [extracellular space] + H+ [extracellular space] <=> L-cysteine [cytosol] + H+ [cytosol] | several | - | - | -
D-Alanine Transport via Proton Symport | D-alanine [extracellular space] + H+ [extracellular space] <=> D-alanine [cytosol] + H+ [cytosol] | several | - | IEM_RS24485 or (IEM_RS24485 and unknown gene) | -
Dextrin uptake via ABC transporter | ATP [cytosol] + Dextrin [extracellular space] + H2O [cytosol] => ADP [cytosol] + Dextrin [cytosol] + H+ [cytosol] + phosphate [cytosol] | several | - | - | -
Gemcitabine (2,2-difluorodeoxycytidine) Purine nucleoside ABC transporter | ATP [cytosol] + Gemcitabine [extracellular space] + H2O [cytosol] => ADP [cytosol] + Gemcitabine [cytosol] + H+ [cytosol] + phosphate [cytosol] | several | - | - | -
2,2-Difluorodeoxyuridine export | 2,2-Difluorodeoxyuridine [cytosol] => 2,2-Difluorodeoxyuridine [extracellular space] | several | - | - | -
Deoxyribose transport via ABC system | ATP [cytosol] + 2-deoxy-D-ribose [extracellular space] + H2O [cytosol] => ADP [cytosol] + 2-deoxy-D-ribose [cytosol] + H+ [cytosol] + phosphate [cytosol] | several | - | IEM_RS24355 and IEM_RS24365 and IEM_RS24360 and IEM_RS24350 | -
d_Serine transport via proton symport | H+ [extracellular space] + D-serine [extracellular space] <=> H+ [cytosol] + D-serine [cytosol] | several | - | IEM_RS24485 | -
D-Lactate Transport via Proton Symport | H+ [extracellular space] + D-lactate [extracellular space] <=> H+ [cytosol] + D-lactate [cytosol] | several | - | - | -
ethanol reversible transport via proton symport | Ethanol [extracellular space] + H+ [extracellular space] <=> Ethanol [cytosol] + H+ [cytosol] | several | - | - | -
5-fluorocytosine transport via Faciliated Diffusion | 5-Fluorocytosine [extracellular space] <=> 5-Fluorocytosine [cytosol] | several | - | 1053193.3.2044.peg | -
iron (II) transport via ABC system | ATP [cytosol] + Fe2+ [extracellular space] + H2O [cytosol] => ADP [cytosol] + Fe2+ [cytosol] + H+ [cytosol] + phosphate [cytosol] | several | - | IEM_RS24580 or IEM_RS24575 or IEM_RS11435 | -
iron (III) transport via ABC system | ATP [cytosol] + Fe3+ [extracellular space] + H2O [cytosol] => ADP [cytosol] + Fe3+ [cytosol] + H+ [cytosol] + phosphate [cytosol] | several | 3.6.3.30 | - | -
Ferrichrome transport via ABC module | ATP [cytosol] + Ferrichrome [extracellular space] + H2O [cytosol] => ADP [cytosol] + Ferrichrome [cytosol] + H+ [cytosol] + phosphate [cytosol] | several | - | unknown gene and (IEM_RS23130 or IEM_RS14125) and unknown genes | -
iron (III) dicitrate transport via ABC system | ATP [cytosol] + 2 Citrate [extracellular space] + Fe3+ [extracellular space] + H2O [cytosol] => ADP [cytosol] + 2 Citrate [cytosol] + Fe3+ [cytosol] + H+ [cytosol] + phosphate [cytosol] | several | - | IEM_RS15625 | -
Folate Transport by ABCa11 | ATP [cytosol] + Folate [cytosol] + H2O [cytosol] => ADP [cytosol] + Folate [extracellular space] + H+ [cytosol] + phosphate [cytosol] | several | - | 1053193.3.4575_27.peg or 1053193.3.4576_27.peg or 1053193.3.4577_26.peg | -
formate transport in via proton symport | Formate [extracellular space] + H+ [extracellular space] <=> Formate [cytosol] + H+ [cytosol] | several | - | IEM_RS18160 | -
D-fructose transport via PEP:Pyr PTS | D-Fructose [extracellular space] + Phosphoenolpyruvate [cytosol] => D-Fructose 1-phosphate [cytosol] + Pyruvate [cytosol] | several | - | unknown gene and IEM_RS06065 and IEM_RS07745 and IEM_RS06065 and IEM_RS06065 | -
Transport of D-Fructose via Uniport | D-Fructose [extracellular space] <=> D-Fructose [cytosol] | several | - | - | -
Galactitol transport via PEP:Pyr PTS | galactitol [extracellular space] + Phosphoenolpyruvate [cytosol] => Galactitol 1-phosphate [cytosol] + Pyruvate [cytosol] | several | - | IEM_RS07745 and unknown genes | -
D-glucosamine transport via PEP:Pyr PTS | D-Glucosamine [extracellular space] + Phosphoenolpyruvate [cytosol] => D-Glucosamine 6-phosphate [cytosol] + Pyruvate [cytosol] | several | - | unknown gene and IEM_RS07745 | -
gbbtn[c] ABC transport | ATP [cytosol] + gamma-butyrobetaine [extracellular space] + H2O [cytosol] => ADP [cytosol] + gamma-butyrobetaine [cytosol] + H+ [cytosol] + phosphate [cytosol] | several | - | (IEM_RS01785 or IEM_RS15535) and (IEM_RS01790 or IEM_RS15540) and (IEM_RS01795 or IEM_RS15535) | -
Glycoaldehydye reversible transport | glycolaldehyde [extracellular space] <=> glycolaldehyde [cytosol] | several | - | - | -
D-gluconate transport via proton symport, reversible | D-gluconate [extracellular space] + H+ [extracellular space] <=> D-gluconate [cytosol] + H+ [cytosol] | several | - | IEM_RS15565 | -
D-glucose transport via ABC system | ATP [cytosol] + D-glucose [extracellular space] + H2O [cytosol] => ADP [cytosol] + D-glucose [cytosol] + H+ [cytosol] + phosphate [cytosol] | several | 3.6.3.17 | IEM_RS02740 or IEM_RS16755 | -
D-glucose transport via PEP:Pyr PTS | D-glucose [extracellular space] + Phosphoenolpyruvate [cytosol] => D-Glucose 6-phosphate [cytosol] + Pyruvate [cytosol] | several | - | (unknown gene and IEM_RS13830 and unknown gene) or (IEM_RS07745 and unknown genes and IEM_RS13830 and unknown gene) or (IEM_RS23240 and IEM_RS23240) | -
L-glutamate transport via proton symport, reversible | L-glutamate [extracellular space] + H+ [extracellular space] <=> L-glutamate [cytosol] + H+ [cytosol] | several | - | (IEM_RS19510 or IEM_RS27645) or (IEM_RS19300 or IEM_RS17710) | -
Glycyl-L-asparagine transport via ABC system | ATP [cytosol] + Glycyl-L-asparagine [extracellular space] + H2O [cytosol] => ADP [cytosol] + Glycyl-L-asparagine [cytosol] + H+ [cytosol] + phosphate [cytosol] | several | - | (IEM_RS22580 or IEM_RS22395 or IEM_RS27605 or IEM_RS20505) or (IEM_RS22385 or IEM_RS22570 or IEM_RS20515 or IEM_RS27615 or IEM_RS28960 or IEM_RS28100 or IEM_RS00060) or (IEM_RS22575 or IEM_RS22390 or IEM_RS20510 or IEM_RS27610) or (IEM_RS02270 or IEM_RS05345 or IEM_RS05350 or IEM_RS22560 or IEM_RS17420 or IEM_RS02075 or IEM_RS25405 or IEM_RS22430 or IEM_RS22400 or IEM_RS22425 or IEM_RS20525 or IEM_RS22555 or IEM_RS16570 or IEM_RS20495 or IEM_RS27625 or IEM_RS27910 or IEM_RS05340) | -
Glycyl-L-aspartate transport via ABC system | ATP [cytosol] + Glycyl-L-aspartate [extracellular space] + H2O [cytosol] => ADP [cytosol] + Glycyl-L-aspartate [cytosol] + H+ [cytosol] + phosphate [cytosol] | several | - | (IEM_RS22580 or IEM_RS27605 or IEM_RS22395 or IEM_RS20505) or (IEM_RS00060 or IEM_RS28100 or IEM_RS28960 or IEM_RS20515 or IEM_RS27615 or IEM_RS22570 or IEM_RS22385) or (IEM_RS27610 or IEM_RS22575 or IEM_RS20510 or IEM_RS22390) or (IEM_RS27910 or IEM_RS05340 or IEM_RS20495 or IEM_RS27625 or IEM_RS22555 or IEM_RS16570 or IEM_RS20525 or IEM_RS22400 or IEM_RS22430 or IEM_RS22425 or IEM_RS02075 or IEM_RS25405 or IEM_RS22560 or IEM_RS17420 or IEM_RS02270 or IEM_RS05345 or IEM_RS05350) | -
Glycine betaine transport via ABC system | ATP [cytosol] + glycine betaine [extracellular space] + H2O [cytosol] => ADP [cytosol] + glycine betaine [cytosol] + H+ [cytosol] + phosphate [cytosol] | several | - | ((IEM_RS01785 or IEM_RS15535) and (IEM_RS01790 or IEM_RS15540) and (IEM_RS01795 or IEM_RS15535)) or (IEM_RS15540 or IEM_RS01790) | -
Glycine betaine transport via proton symport, reversible | glycine betaine [extracellular space] + H+ [extracellular space] <=> glycine betaine [cytosol] + H+ [cytosol] | several | - | IEM_RS13380 | -
sn-Glycerol 3-phosphate transport via ABC system | ATP [cytosol] + Glycerol 3-phosphate [extracellular space] + H2O [cytosol] => ADP [cytosol] + Glycerol 3-phosphate [cytosol] + H+ [cytosol] + phosphate [cytosol] | several | 3.6.3.20 | IEM_RS02755 or IEM_RS02760 | -
glycerol-3-phosphate transport in via proton symport irreversible | Glycerol 3-phosphate [extracellular space] + H+ [extracellular space] => Glycerol 3-phosphate [cytosol] + H+ [cytosol] | several | - | WP_002114112.1 or IEM_RS24325 | -
Gly-Cys ABC transporter | ATP [cytosol] + Gly-Cys [extracellular space] + H2O [cytosol] => ADP [cytosol] + Gly-Cys [cytosol] + H+ [cytosol] + phosphate [cytosol] | several | - | (IEM_RS22580 or IEM_RS20505 or IEM_RS27605 or IEM_RS22395) or (IEM_RS28960 or IEM_RS20515 or IEM_RS27615 or IEM_RS00060 or IEM_RS28100 or IEM_RS22570 or IEM_RS22385) or (IEM_RS27610 or IEM_RS22575 or IEM_RS20510 or IEM_RS22390) or (IEM_RS20525 or IEM_RS22555 or IEM_RS16570 or IEM_RS27625 or IEM_RS20495 or IEM_RS27910 or IEM_RS05340 or IEM_RS02270 or IEM_RS05350 or IEM_RS05345 or IEM_RS17420 or IEM_RS22560 or IEM_RS02075 or IEM_RS25405 or IEM_RS22425 or IEM_RS22400 or IEM_RS22430) | -
Glycerol Transport via Channel | Glycerol [cytosol] <=> Glycerol [extracellular space] | several | - | IEM_RS21335 | -
Glycyl-L-glutamine transport via ABC system | ATP [cytosol] + Glycyl-L-glutamine [extracellular space] + H2O [cytosol] => ADP [cytosol] + Glycyl-L-glutamine [cytosol] + H+ [cytosol] + phosphate [cytosol] | several | - | (IEM_RS20505 or IEM_RS27605 or IEM_RS22395 or IEM_RS22580) or (IEM_RS27615 or IEM_RS20515 or IEM_RS28960 or IEM_RS28100 or IEM_RS00060 or IEM_RS22385 or IEM_RS22570) or (IEM_RS27610 or IEM_RS22390 or IEM_RS22575 or IEM_RS20510) or (IEM_RS02270 or IEM_RS05345 or IEM_RS05350 or IEM_RS22560 or IEM_RS17420 or IEM_RS25405 or IEM_RS02075 or IEM_RS22430 or IEM_RS22400 or IEM_RS22425 or IEM_RS20525 or IEM_RS22555 or IEM_RS16570 or IEM_RS20495 or IEM_RS27625 or IEM_RS27910 or IEM_RS05340) | -

Subsystem: Transport, extracellular